# Biosynthesis of amino acids - Sphingomonas lindongxini LY29
KEGG pathway slid01230
Organism: Sphingomonas lindongxini LY29 (Prokaryotes > Bacteria > Alphaproteobacteria > Sphingomonadales)
Projected from a reference pathway through KEGG orthologs, so not all of it need apply to this organism.
Only part of this genome's gene assignments is listed here.
Class: Pathway map

Reactions
- (2S,4S)-4-Hydroxy-2,3,4,5-tetrahydrodipicolinate => 2,3,4,5-Tetrahydrodipicolinate. 2,3,4,5-Tetrahydrodipicolinate + NAD+ + H2O <=> (2S,4S)-4-Hydroxy-2,3,4,5-tetrahydrodipicolinate + NADH + H+ (R04198, EC 1.17.1.8). Catalysed by 4-hydroxy-tetrahydrodipicolinate reductase: dapB (SH584_12005).
- (2S,4S)-4-Hydroxy-2,3,4,5-tetrahydrodipicolinate => 2,3,4,5-Tetrahydrodipicolinate. 2,3,4,5-Tetrahydrodipicolinate + NADP+ + H2O <=> (2S,4S)-4-Hydroxy-2,3,4,5-tetrahydrodipicolinate + NADPH + H+ (R04199, EC 1.17.1.8). Catalysed by 4-hydroxy-tetrahydrodipicolinate reductase: dapB.
- 2,3,4,5-Tetrahydrodipicolinate => N-Succinyl-2-L-amino-6-oxoheptanedioate. Succinyl-CoA + 2,3,4,5-Tetrahydrodipicolinate + H2O <=> CoA + N-Succinyl-2-L-amino-6-oxoheptanedioate (R04365, EC 2.3.1.117). Catalysed by 2,3,4,5-tetrahydropyridine-2,6-dicarboxylate N-succinyltransferase: dapD (SH584_06900).
- D-Glyceraldehyde 3-phosphate <=> 3-Phospho-D-glyceroyl phosphate. D-Glyceraldehyde 3-phosphate + Orthophosphate + NAD+ <=> 3-Phospho-D-glyceroyl phosphate + NADH + H+ (R01061, EC 1.2.1.12). Catalysed by glyceraldehyde 3-phosphate dehydrogenase (phosphorylating): gap (SH584_00145).
- 3-Phospho-D-glycerate <=> 2-Phospho-D-glycerate. 2-Phospho-D-glycerate <=> 3-Phospho-D-glycerate (R01518, EC 5.4.2.11). Catalysed by 2,3-bisphosphoglycerate-dependent phosphoglycerate mutase: gpmA (SH584_08590).
- Phosphoenolpyruvate => Pyruvate. ATP + Pyruvate <=> ADP + Phosphoenolpyruvate (R00200, EC 2.7.1.40). Catalysed by pyruvate kinase: pyk (SH584_05800).
- L-Methionine => S-Adenosyl-L-methionine. Orthophosphate + Diphosphate + S-Adenosyl-L-methionine <=> ATP + L-Methionine + H2O (R00177, EC 2.5.1.6). Catalysed by S-adenosylmethionine synthetase: metK (SH584_04480).
